merlinH99 (sysyboom/iCNG99): Tryptophan metabolism
Organism: an organism or community that the file does not name
8 reactions and 5 genes.

1. L-Kynurenine + Oxygen + NADPH + H+ => 3-Hydroxy-L-kynurenine + NADP+ + H2O (R01960), EC 1.14.13.9
   L-Kynurenine + H+ + NADPH + Oxygen → H2O + 3-Hydroxy-L-kynurenine + NADP+  (system)
   Genes: XP_012048138

2. 3-Hydroxy-L-kynurenine + H2O => 3-Hydroxyanthranilate + L-Alanine (R02668), EC 3.7.1.3
   H2O + 3-Hydroxy-L-kynurenine → L-Alanine + 3-Hydroxyanthranilate  (system)
   Genes: XP_012047900

3. 3-Hydroxyanthranilate + Oxygen => 2-Amino-3-carboxymuconate semialdehyde (R02665), EC 1.13.11.6
   3-Hydroxyanthranilate + Oxygen → 2-Amino-3-carboxymuconate semialdehyde  (system)
   Genes: XP_012047663

4. L-Formylkynurenine + H2O => Formylanthranilate + L-Alanine (R03936), EC 3.7.1.3
   H2O + L-Formylkynurenine → L-Alanine + Formylanthranilate  (system)
   Genes: XP_012047900

5. L-Kynurenine + H2O => Anthranilate + L-Alanine (R00987), EC 3.7.1.3
   L-Kynurenine + H2O → L-Alanine + Anthranilate  (system)
   Genes: XP_012047900

6. L-Tryptophan => Tryptamine + CO2 (R00685), EC 4.1.1.28, 4.1.1.105
   L-Tryptophan → CO2 + Tryptamine  (system)
   Genes: XP_012046994 or XP_012046995 or XP_012046994 or XP_012046995

7. Xanthurenic acid + H2O <=> 4-(2-Amino-3-hydroxyphenyl)-2,4-dioxobutanoate (R03954), EC 2.6.1.63, 2.6.1.7
   Xanthurenic acid + H2O ⇌ 4-(2-Amino-3-hydroxyphenyl)-2,4-dioxobutanoate  (system)

8. 4-(2-Aminophenyl)-2,4-dioxobutanoate <=> 4-Hydroxy-2-quinolinecarboxylic acid + H2O (R03445), EC 2.6.1.63, 2.6.1.7
   4-(2-Aminophenyl)-2,4-dioxobutanoate ⇌ H2O + 4-Hydroxy-2-quinolinecarboxylic acid  (system)

Genes: XP_012047663, XP_012048138, XP_012047900, XP_012046994, XP_012046995